Ubiquinone and other terpenoid-quinone biosynthesis in an organism or community that the file does not name
Subsystem of coreModel_gimme_rna (diCenzo-GC/Tn-Core), a genome-scale metabolic model of an organism or community that the file does not name. It holds 9 reactions and 6 genes.
The model file names no subsystems; reactions are grouped by the subsystem or pathway that their identifiers have in BiGG, VMH, KEGG or MetaCyc, so a group may be only a fragment of its pathway.

- 2-Oxoglutarate + L-Tyrosine <-> L-Glutamate + p-hydroxyphenylpyruvate in the cytosol. L-Tyrosine:2-oxoglutarate aminotransferase (EC 2.6.1.1, 2.6.1.5, 2.6.1.57), encoded by smc00385. PROTEIN_ASSOCIATION:smc00385;KEGG_RID:R00734;PROTEIN_CLASS:2.6.1.5
- S-Adenosyl-L-methionine + 2-Octaprenyl-6-methoxy-1,4-benzoquinone -> H+ + S-Adenosyl-homocysteine + 2-Octaprenyl-3-methyl-6-methoxy-1,4-benzoquinone in the cytosol. rxn03397_c0 (EC 2.1.1.201), encoded by smc01155. PROTEIN_ASSOCIATION:ubiE;KEGG_RID:R04990;PROTEIN_CLASS:2.1.1.-
- NADPH + O2 + 2-Octaprenyl-3-methyl-6-methoxy-1,4-benzoquinone -> H2O + NADP + 2-Octaprenyl-3-methyl-5-hydroxy-6-methoxy-1,4-benzoquinone in the cytosol. 2-Octaprenyl-3-methyl-6-methoxy-1,4-benzoquinone ,NADPH2:oxygen (EC 1.14.13.-), encoded by unknown gene. PROTEIN_ASSOCIATION:Unknown;KEGG_RID:R06146;PROTEIN_CLASS:1.14.13.-
- S-Adenosyl-L-methionine + 2-Octaprenyl-3-methyl-5-hydroxy-6-methoxy-1,4-benzoquinone -> Ubiquinone-8 + S-Adenosyl-homocysteine in the cytosol. 3-demethylubiquinone-9 3-o-methyltransferase (EC 2.1.1.64), encoded by smc02440. PROTEIN_ASSOCIATION:UbiG;KEGG_RID:R05614;PROTEIN_CLASS:2.1.1.64
- Chorismate -> Pyruvate + 4-Hydroxybenzoate in the cytosol. chorismate pyruvate-lyase (4-hydroxybenzoate-forming) (EC 4.1.3.40), encoded by unknown gene. PROTEIN_ASSOCIATION:Unknown;KEGG_RID:R01302;PROTEIN_CLASS:4.1.3.40
- 4-Hydroxybenzoate + Farnesylfarnesylgeraniol -> PPi + 3-Octaprenyl-4-hydroxybenzoate in the cytosol. Hydroxybenzoate octaprenyltransferase (EC 2.5.1.-, 2.5.1.39), encoded by smc00988. PROTEIN_ASSOCIATION:ubiA;KEGG_RID:R05615;PROTEIN_CLASS:2.5.1.-
- H+ + 3-Octaprenyl-4-hydroxybenzoate -> CO2 + 2-Octaprenylphenol in the cytosol. Octaprenyl-hydroxybenzoate decarboxylase (EC 4.1.1.-), encoded by sma2219. PROTEIN_ASSOCIATION:((sma2219 or smb20135 or sma1285) or (smb20136 or sma2217 or sma1288));KEGG_RID:R04986;PROTEIN_CLASS:4.1.1.-
- H+ + NADPH + O2 + 2-Octaprenylphenol -> H2O + NADP + 2-Octaprenyl-6-hydroxyphenol in the cytosol. rxn03394 (EC 1.14.13.-), encoded by smc01156. PROTEIN_ASSOCIATION:aarF;KEGG_RID:R04987
- S-Adenosyl-L-methionine + 2-Octaprenyl-6-hydroxyphenol -> H+ + S-Adenosyl-homocysteine + 2-Octaprenyl-6-methoxyphenol in the cytosol. 2-octaprenyl-6-hydroxyphenol methylase (EC 2.1.1.222), encoded by smc02440. PROTEIN_ASSOCIATION:UbiG;KEGG_RID:R04988;PROTEIN_CLASS:2.1.1.64